Fructose and mannose metabolism in Sulfurospirillum multivorans DSM 12446
Subsystem of KBase model GCF_000568815.1, a genome-scale metabolic model of Sulfurospirillum multivorans DSM 12446. It holds 5 reactions and 5 genes.
The model file names no subsystems; reactions are grouped by the subsystem or pathway that their identifiers have in BiGG, VMH, KEGG or MetaCyc, so a group may be only a fragment of its pathway.

- D-fructose-1-phosphate ⇌ Glycerone-phosphate + D-Glyceraldehyde in the cytosol. D-Fructose 1-phosphate D-glyceraldehyde-3-phosphate-lyase (EC 4.1.2.13), encoded by SMUL_RS09550.
- NADP + GDP-L-fucose ⇌ NADPH + H+ + GDP-4-dehydro-D-rhamnose in the cytosol. GDP-L-fucose:NADP+ 4-oxidoreductase (3,5-epimerizing) (EC 1.1.1.271), encoded by SMUL_RS12350.
- D-mannose-6-phosphate ⇌ D-Mannose1-phosphate in the cytosol. D-Mannose 6-phosphate 1,6-phosphomutase (EC 5.4.2.8), encoded by SMUL_RS12390.
- GDP + D-Mannose1-phosphate ⇌ Phosphate + GDP-mannose in the cytosol. GDP:D-mannose-1-phosphate guanylyltransferase (EC 2.7.7.22), encoded by SMUL_RS12365.
- GDP-mannose → H2O + GDP-4-dehydro-D-rhamnose in the cytosol. GDP-mannose 4,6-hydro-lyase (GDP-4-dehydro-6-deoxy-D-mannose-forming) (EC 4.2.1.47), encoded by SMUL_RS12360.